One subsystem of 1260223.3 (emmamglass/PATHGENN), a genome-scale metabolic model of Chlamydia trachomatis IU888: 10 reactions and 6 genes.
The model file names no subsystems; reactions are grouped by the subsystem or pathway that their identifiers have in BiGG, VMH, KEGG or MetaCyc, so a group may be only a fragment of its pathway.
Identifiers like ctg:E11023_03360 are KEGG genes, often of other species, which seem to stand in for this genome's matching genes.

- L-Tyrosine + 2-Oxoglutarate ⇌ p-hydroxyphenylpyruvate + L-Glutamate in the cytosol. Tyrosine Transaminase (EC 2.6.1.1, 2.6.1.5, 2.6.1.57), encoded by ctg:E11023_03360.
- 4-Hydroxybenzoate + Farnesylfarnesylgeraniol → 3-Octaprenyl-4-hydroxybenzoate + PPi + H+ in the cytosol. All-Trans-Octaprenyl-Diphosphate:4-Hydroxybenzoate 3-Octaprenyltransferase (EC 2.5.1.-, 2.5.1.39), encoded by ctrd:SOTOND1_00227.
- Polyprenyl diphosphate + 4-Hydroxybenzoate ⇌ 4-Hydroxy-3-polyprenylbenzoate + PPi + H+ in the cytosol. Polyisopentenylpyrolinate:4-hydroxybenzoate nonaprenyltransferase (EC 2.5.1.-, 2.5.1.39), encoded by ctrd:SOTOND1_00227.
- 2-Polyprenylphenol + CO2 ⇌ H+ + 4-Hydroxy-3-polyprenylbenzoate in the cytosol. 4-hydroxy-3-polyprenylbenzoate carboxy-lyase (EC 4.1.1.-), encoded by ctr:CT_220.
- Dehypoxanthine futalosine → Cyclic de-hypoxanthine futalosine + 2 H+ in the cytosol. R08588 (EC 1.21.-.-), encoded by nis:NIS_1358 or ctr:CT_767.
- 2-Polyprenyl-6-methoxy-1,4-benzoquinone + S-Adenosyl-L-methionine ⇌ 2-Polyprenyl-3-methyl-6-methoxy-1,4-benzoquinone + S-Adenosyl-homocysteine + H+ in the cytosol. R08774 (EC 2.1.1.201), encoded by ctrd:SOTOND1_00454.
- 2dmmq7 + S-Adenosyl-L-methionine ⇌ mql7 + S-Adenosyl-homocysteine + H+ in the cytosol. S-Adenosyl-L-Methione:Demethylmenaquinone Methyltransferase (EC 2.1.1.163), encoded by ctrd:SOTOND1_00454.
- Demethylmenaquinol + S-Adenosyl-L-methionine ⇌ Menaquinol + S-Adenosyl-homocysteine + H+ in the cytosol. S-adenosyl-L-methione:demethylmenaquinol methyltransferase (EC 2.1.1.163), encoded by ctrd:SOTOND1_00454.
- 2-Octaprenyl-6-methoxy-1,4-benzoquinone + S-Adenosyl-L-methionine → 2-Octaprenyl-3-methyl-6-methoxy-1,4-benzoquinone + S-Adenosyl-homocysteine + H+ in the cytosol. rxn03397_c (EC 2.1.1.201), encoded by ctrd:SOTOND1_00454.
- Demethylphylloquinone + S-Adenosyl-L-methionine → Vitamin K1 + S-Adenosyl-homocysteine + H+ in the cytosol. rxn04674 (EC 2.1.1.163), encoded by ctrd:SOTOND1_00454.

Genes: ctg:E11023_03360, ctrd:SOTOND1_00227, ctr:CT_220, nis:NIS_1358, ctr:CT_767, ctrd:SOTOND1_00454

Subsystem: Ubiquinone and other terpenoid-quinone biosynthesis